ModelinRefCondition_gthrd_c (bgoli/cbmpy-dev): Glyoxylate and dicarboxylate metabolism
Organism: an organism or community that the file does not name
5 reactions.
The model file names no subsystems; reactions are grouped by the subsystem or pathway that their identifiers have in BiGG, VMH, KEGG or MetaCyc, so a group may be only a fragment of its pathway.

1. 2-dehydro-3-deoxy-phosphogluconate aldolase (DDPGA), EC 4.1.3.16, 4.1.3.42
   4-Hydroxy-2-oxoglutarate <=> Pyruvate + Glyoxylate  (cytosol)

2. serine-glyoxilate aminotransferase (SPT_syn), EC 2.6.1.45
   Glyoxylate + L-Serine <=> Glycine + Hydroxypyruvate  (cytosol)

3. glyoxylate dehydrogenase (GLXO3r), EC 1.2.3.5
   O2 + H2O + Glyoxylate <=> H+ + Hydrogen peroxide + Oxalate  (cytosol)

4. Glycolate oxidase (GLYCTO1), EC 1.1.3.15
   O2 + Glycolate => Hydrogen peroxide + Glyoxylate  (cytosol)

5. Formate Dehydrogenase (ferrocytochrome c6) (periplasm) (FDH6pp)
   2 Ferricytochrome c6 [periplasm] + Formate [cytosol] => H+ [cytosol] + CO2 [cytosol] + 2 Ferrocytochrome c6 [periplasm]